Nucleotides in an organism or community that the file does not name
Subsystem of tarmodel019D (hongzhonglu/AlphaGEM), a genome-scale metabolic model of an organism or community that the file does not name. It holds 6 reactions and 4 genes.
The model file names no subsystems; reactions are grouped by the subsystem or pathway that their identifiers have in BiGG, VMH, KEGG or MetaCyc, so a group may be only a fragment of its pathway.

- ATP + GMP => ADP + GDP in the cytosol. guanylate kinase (GMP:ATP, irreversible) (EC 2.7.4.8), encoded by 3_644.
- H2O + UMP <=> Phosphate + Uridine in the extracellular space. 5'-nucleotidase (UMP) (EC 3.1.3.5), encoded by 3_2914.
- CMP + H2O => Cytidine + Phosphate in the extracellular space. 5'-nucleotidase (CMP) (EC 3.1.3.5), encoded by 3_2914.
- AMP + H2O => Adenosine + Phosphate in the extracellular space. 5'-nucleotidase (AMP) (EC 3.1.3.5), encoded by 3_2914.
- GMP + H2O <=> Guanosine + Phosphate in the extracellular space. 5'-nucleotidase (GMP) (EC 3.1.3.5), encoded by 3_2914.
- Adenosine 5'-phosphosulfate + Diphosphate => ATP + H+ + Sulfate in the cytosol. ATP:sulfate adenylyltransferase (EC 2.7.7.4), encoded by 3_4190 and 3_4191.